jasmonic acid biosynthesis in an organism that the file does not name
Subsystem of halo_metacycmodel_100 (Halo-GEM), a genome-scale metabolic model of an organism that the file does not name. It holds 3 reactions and 1 gene.

reaction | equation | compartment | EC | gene rule | PMID
RXN-10701: 3-oxoacyl CoA thiolase;3-ketoacyl-CoA thiolase, peroxisomal;OPC4-3-ketoacyl-CoA thiolase | coenzyme A + 3-oxo-2-(cis-2'-pentenyl)-cyclopentane-1-(3-oxobutanoyl)-CoA -> acetyl-CoA + (+)-7-epi-jasmonoyl-CoA | system | 2.3.1.16 | TD01GL000275 | -
RXN-10700: OPC6-3-ketoacyl-CoA thiolase;3-ketoacyl-CoA thiolase, peroxisomal;3-oxoacyl CoA thiolase | coenzyme A + 3-oxo-2-(cis-2'-pentenyl)-cyclopentane-1-(3-oxohexanoyl)-CoA -> acetyl-CoA + 3-oxo-2-(cis-2'-pentenyl)-cyclopentane-1-butanoyl-CoA | system | 2.3.1.16 | TD01GL000275 | -
RXN-10699: 3-ketoacyl-CoA thiolase, peroxisomal;3-oxoacyl CoA thiolase;OPC8-3-ketoacyl-CoA thiolase | coenzyme A + 3-oxo-2-(cis-2'-pentenyl)-cyclopentane-1-(3-oxooctanoyl)-CoA -> acetyl-CoA + 3-oxo-2-(cis-2'-pentenyl)-cyclopentane-1-hexanoyl-CoA | system | 2.3.1.16 | TD01GL000275 | -